GCA_000024265.1 (dienerlab/2026_strain_course): fatty acid beta-oxidation I
Organism: an organism or community that the file does not name
13 reactions.

1. 3-Hydroxypropionyl-CoA hydro-lyase, EC 4.2.1.116
   3-Hydroxypropanoyl-CoA <=> H2O + Acrylyl-CoA  (cytosol)

2. (S)-3-Hydroxydodecanoyl-CoA hydro-lyase, EC 4.2.1.74
   (S)-3-Hydroxydodecanoyl-CoA <=> H2O + (2E)-Dodecenoyl-CoA  (cytosol)

3. (2S,3S)-3-Hydroxy-2-methylbutanoyl-CoA hydro-liase, EC 4.2.1.150
   2-methyl-3-hydroxy-butyryl-CoA <=> H2O + Tiglyl-CoA  (cytosol)

4. (S)-3-Hydroxyisobutyryl-CoA hydro-lyase, EC 4.2.1.150
   H2O + Methacrylyl-CoA <=> (S)-3-Hydroxyisobutyryl-CoA  (cytosol)

5. (S)-3-Hydroxyhexadecanoyl-CoA hydro-lyase, EC 4.2.1.74
   (S)-3-Hydroxyhexadecanoyl-CoA <=> H2O + (2E)-Hexadecenoyl-CoA  (cytosol)

6. (S)-3-Hydroxytetradecanoyl-CoA hydro-lyase, EC 4.2.1.74
   (S)-3-Hydroxytetradecanoyl-CoA <=> H2O + (2E)-Tetradecenoyl-CoA  (cytosol)

7. (S)-Hydroxydecanoyl-CoA hydro-lyase, EC 4.2.1.74
   (S)-Hydroxydecanoyl-CoA <=> H2O + (2E)-Decenoyl-CoA  (cytosol)

8. (S)-Hydroxyoctanoyl-CoA hydro-lyase, EC 4.2.1.74
   (S)-Hydroxyoctanoyl-CoA <=> H2O + (2E)-Octenoyl-CoA  (cytosol)

9. (S)-Hydroxyhexanoyl-CoA hydro-lyase, EC 4.2.1.74
   (S)-Hydroxyhexanoyl-CoA <=> H2O + (2E)-Hexenoyl-CoA  (cytosol)

10. (3S)-3-Hydroxyacyl-CoA hydro-lyase, EC 4.2.1.74
   (S)-3-Hydroxyacyl-CoA <=> H2O + trans-2-Enoyl-CoA  (cytosol)

11. rxn07679, EC 4.2.1.74
   3-Hydroxy-OPC8-CoA <=> H2O + trans-2-Enoyl-OPC8-CoA  (cytosol)

12. rxn07683, EC 4.2.1.74
   3-Hydroxy-OPC6-CoA <=> H2O + trans-2-Enoyl-OPC6-CoA  (cytosol)

13. rxn07687, EC 4.2.1.74
   3-Hydroxy-OPC4-CoA <=> H2O + trans-2-Enoyl-OPC4-CoA  (cytosol)